Starch and sucrose metabolism in Homo sapiens
Subsystem of blankName (saracardoso/Metabolic_Models), a genome-scale metabolic model of Homo sapiens. It holds 38 reactions and 31 genes.

1. MAR04122, EC 1.1.1.22
   H2O + 2 NAD+ + UDP-glucose -> 3 H+ + 2 NADH + UDP-glucuronate  (cytosol)
   Genes: UGDH
   Evidence: PMID 9737970, 9850599

2. MAR04837, EC 3.2.1.28
   H2O + trehalose -> 2 glucose  (extracellular)
   Genes: TREH or PGGHG
   Evidence: PMID 5125320, 8222277, 8773341, 9427547 Closed in the default model.

3. MAR09727, EC 2.4.1.11
   UDP-glucose -> H+ + UDP + glycogen  (cytosol)
   Genes: GYS1 or GYS2 or PPP1R3C or PPP1R3B Closed in the default model.

4. MAR08568, EC 3.2.1.1
   H2O + maltodecaose -> fructose + maltononaose  (cytosol)
   Genes: LYZL1 or AMY1B or AMY1C or AMY1A or AMY2B or AMY2A Closed in the default model.

5. MAR08570, EC 3.2.1.1
   2 H2O + maltononaose -> 2 fructose + maltoheptaose  (cytosol)
   Genes: LYZL1 or AMY1B or AMY1C or AMY1A or AMY2B or AMY2A Closed in the default model.

6. MAR08572, EC 3.2.1.1
   H2O + maltoheptaose -> fructose + maltohexaose  (cytosol)
   Genes: LYZL1 or AMY1B or AMY1C or AMY1A or AMY2B or AMY2A Closed in the default model.

7. MAR08574, EC 3.2.1.1
   H2O + maltohexaose -> fructose + maltopentaose  (cytosol)
   Genes: LYZL1 or AMY1B or AMY1C or AMY1A or AMY2B or AMY2A Closed in the default model.

8. MAR08576, EC 3.2.1.1
   H2O + maltopentaose -> fructose + maltotetraose  (cytosol)
   Genes: LYZL1 or AMY1B or AMY1C or AMY1A or AMY2B or AMY2A Closed in the default model.

9. MAR08578, EC 3.2.1.1
   H2O + maltotetraose -> fructose + maltotriose  (cytosol)
   Genes: LYZL1 or AMY1B or AMY1C or AMY1A or AMY2B or AMY2A

10. MAR08591, EC 3.2.1.20
   H2O + maltotriose -> glucose + maltose  (cytosol)
   Genes: GANC or MGAM

11. MAR08582, EC 3.2.1.1
   H2O + maltose -> 2 fructose  (cytosol)
   Genes: LYZL1 or AMY1B or AMY1C or AMY1A or AMY2B or AMY2A Closed in the default model.

12. MAR08587, EC 3.2.1.20
   H2O + maltose -> 2 glucose  (cytosol)
   Genes: GANC or MGAM Closed in the default model.

13. MAR08580, EC 3.2.1.1
   H2O + maltotriose -> fructose + maltose  (cytosol)
   Genes: LYZL1 or AMY1B or AMY1C or AMY1A or AMY2B or AMY2A Closed in the default model.

14. MAR08569, EC 3.2.1.1
   H2O + maltodecaose -> glucose + maltononaose  (extracellular)
   Genes: LYZL1 or AMY1B or AMY1C or AMY1A or AMY2B or AMY2A Closed in the default model.

15. MAR08571, EC 3.2.1.1
   2 H2O + maltononaose -> 2 glucose + maltoheptaose  (extracellular)
   Genes: LYZL1 or AMY1B or AMY1C or AMY1A or AMY2B or AMY2A Closed in the default model.

16. MAR08573, EC 3.2.1.1
   H2O + maltoheptaose -> glucose + maltohexaose  (extracellular)
   Genes: LYZL1 or AMY1B or AMY1C or AMY1A or AMY2B or AMY2A Closed in the default model.

17. MAR08575, EC 3.2.1.1
   H2O + maltohexaose -> glucose + maltopentaose  (extracellular)
   Genes: LYZL1 or AMY1B or AMY1C or AMY1A or AMY2B or AMY2A Closed in the default model.

18. MAR08577, EC 3.2.1.1
   H2O + maltopentaose -> glucose + maltotetraose  (extracellular)
   Genes: LYZL1 or AMY1B or AMY1C or AMY1A or AMY2B or AMY2A Closed in the default model.

19. MAR08579, EC 3.2.1.1
   H2O + maltotetraose -> glucose + maltotriose  (extracellular)
   Genes: LYZL1 or AMY1B or AMY1C or AMY1A or AMY2B or AMY2A Closed in the default model.

20. MAR08581, EC 3.2.1.1
   H2O + maltotriose -> glucose + maltose  (extracellular)
   Genes: LYZL1 or AMY1B or AMY1C or AMY1A or AMY2B or AMY2A Closed in the default model.

21. MAR03989, EC 3.2.1.20
   H2O + maltose -> 2 glucose  (extracellular)
   Genes: CAPN3 or GAA or GANC or MGAM
   Evidence: PMID 1885588, 2141837, 3128290, 6362728, 7358666 Closed in the default model.

22. MAR08592, EC 3.2.1.20
   H2O + maltotriose -> glucose + maltose  (lysosome)
   Genes: GAA

23. MAR08589, EC 3.2.1.20
   H2O + maltose -> 2 glucose  (lysosome)
   Genes: GAA

24. MAR08583, EC 3.2.1.3
   8 H2O + starch structure 1 -> 8 glucose + starch structure 2  (extracellular)
   Genes: MGAM Closed in the default model.

25. MAR08584, EC 3.2.1.10
   H2O + starch structure 2 -> glucose + maltose  (extracellular)
   Genes: SI Closed in the default model.

26. Alpha-Amylase, Extracellular (Glygn2 -> Glygn4) (MAR00072), EC 3.2.1.1
   8 H2O + glycogenin G4G7 -> 8 glucose + Glycogen, Structure 4 (Glycogenin-1,6-{2[1,4-Glc], [1,4-Glc]})  (extracellular)
   Genes: (SLC7A9 and SLC3A1) or SLC3A2 or AMY1B or AMY1C or AMY1A or AMY2B or AMY2A Closed in the default model.

27. Oligo-1, 6-Glucosidase (Glygn4 -> Glygn5), Extracellular (MAR01560), EC 3.2.1.10
   H2O + Glycogen, Structure 4 (Glycogenin-1,6-{2[1,4-Glc], [1,4-Glc]}) -> glucose + Glycogen, Structure 5 (Glycogenin-2[1,4-Glc])  (extracellular)
   Genes: SI Closed in the default model.

28. Alpha, Alpha-Trehalase (MAR01812), EC 3.2.1.28
   H2O + trehalose -> 2 glucose  (cytosol)
   Genes: TREH or PGGHG Closed in the default model.

29. UDPglucose Pyrophosphohydrolase (MAR02021), EC 3.6.1.45
   H2O + UDP-glucose -> 2 H+ + UMP + glucose-1-phosphate  (extracellular)
   Genes: ENPP3 or ENPP1
   Evidence: PMID 11579996, 11946484, 12429023, 12846830, 1315502, 2822037, 2848456, 3001038, 4403504, 7532398, 7860751, 8001561

30. MAR05395, EC 2.4.1.186
   glycogenin + 8 UDP-glucose -> glycogenin G8 + 8 H+ + 8 UDP  (cytosol)
   Genes: GYG2 or GYG1
   Evidence: PMID 12133002, 4475632, 5810070

31. MAR05396, EC 2.4.1.11
   glycogenin G8 + 3 UDP-glucose -> glycogenin G11 + 3 H+ + 3 UDP  (cytosol)
   Genes: GYG2 or GYS1 or GYS2 or GYG1
   Evidence: PMID 12133002, 4475632, 5810070

32. MAR05397, EC 2.4.1.18
   glycogenin G11 -> glycogenin G4G7  (cytosol)
   Genes: GBE1
   Evidence: PMID 12133002, 4475632, 5810070

33. MAR05398, EC 2.4.1.1
   glycogenin G4G7 + 3 Pi -> 3 glucose-1-phosphate + glycogenin G4G4  (cytosol)
   Genes: PYGM or PYGL or PYGB
   Evidence: PMID 12133002, 4475632, 5810070

34. MAR08585, EC 2.7.1.106
   1,3-bisphospho-D-glycerate + glucose-1-phosphate -> 3-phospho-D-glycerate + glucose-1,6-bisphosphate  (cytosol)
   Genes: PGM2L1

35. MAR05399, EC 2.4.1.25
   glycogenin G4G4 -> glycogenin G7G1  (cytosol)
   Genes: AGL
   Evidence: PMID 12133002, 4475632, 5810070

36. MAR05400, EC 3.2.1.33
   glycogenin G7G1 + H2O -> glucose + glycogenin G7  (cytosol)
   Genes: AGL
   Evidence: PMID 12133002, 4475632, 5810070

37. MAR05401, EC 2.4.1.1
   glycogenin G7 + 7 Pi -> 7 glucose-1-phosphate + glycogenin  (cytosol)
   Genes: PYGM or PYGL or PYGB
   Evidence: PMID 12133002, 4475632, 5810070

38. Glycogen Debranching Enzyme (MAR01380), EC 3.2.1.33
   glycogenin G4G4 + H2O -> glucose + glycogenin G7  (cytosol)
   Genes: AGL
   Evidence: PMID 1374391

Genes: CAPN3, GAA, GANC, MGAM, UGDH, TREH, PGGHG, GYG2, GYG1, GYS1, GYS2, PPP1R3C, PPP1R3B, GBE1, PYGM, PYGL, PYGB, AGL, LYZL1, AMY1B, AMY1C, AMY1A, AMY2B, AMY2A, SI, PGM2L1, SLC7A9, SLC3A1, SLC3A2, ENPP3, ENPP1